One subsystem of Model Exported from COBRA Toolbox (hongzhonglu/yeast_GEM_multi_omics_analysis), a genome-scale metabolic model of Saccharomyces cerevisiae S288C: 29 reactions and 3 genes.

1. 4-hydroxy-2-oxoglutarate transport
   4-hydroxy-2-oxoglutarate (s_0282) <-> 4-hydroxy-2-oxoglutarate (s_0284)  (cytoplasm)

2. acetylcarnitine transport
   O-acetylcarnitine (s_1237) -> O-acetylcarnitine (s_1235)  (cytoplasm)

3. AKG transporter, peroxisome
   2-oxoglutarate (s_0180) <-> 2-oxoglutarate (s_0184)  (cytoplasm)

4. aspartate-glutamate transporter
   L-aspartate (s_0973) + L-glutamate (s_0995) <-> L-aspartate (s_0976) + L-glutamate (s_0991)  (cytoplasm)

5. carnitine transport
   (R)-carnitine (s_0021) -> (R)-carnitine (s_0024)  (cytoplasm)

6. carnitine-acetylcarnitine carrier
   (R)-carnitine (s_0021) + O-acetylcarnitine (s_1237) -> (R)-carnitine (s_0024) + O-acetylcarnitine (s_1235)  (cytoplasm)

7. CO2 transport
   carbon dioxide (s_0456) <-> carbon dioxide (s_0462)  (cytoplasm)

8. coenzyme A transport
   coenzyme A (s_0534) <-> coenzyme A (s_0529)  (cytoplasm)

9. diphosphate transport
   diphosphate (s_0633) <-> diphosphate (s_0638)  (cytoplasm)

10. fatty acid transport
   decanoate (s_0595) <-> decanoate (s_0600)  (cytoplasm)
   Genes: FAT1

11. fatty acid transport
   palmitoleate (s_1293) <-> palmitoleate (s_1298)  (cytoplasm)
   Genes: FAT1

12. fatty acid transport
   octanoate (s_1248) <-> octanoate (s_1253)  (cytoplasm)

13. glyoxylate transport
   glyoxylate (s_0779) <-> glyoxylate (s_0781)  (cytoplasm)

14. H+ diffusion
   H+ (s_0794) <-> H+ (s_0801)  (cytoplasm)

15. L-erythro-4-hydroxyglutamate transport
   erythro-4-hydroxy-L-glutamic acid (s_0677) <-> erythro-4-hydroxy-L-glutamic acid (s_0679)  (cytoplasm)

16. NMN transport
   NMN (s_1224) <-> NMN (s_1228)  (cytoplasm)

17. O2 transport
   oxygen (s_1275) <-> oxygen (s_1279)  (cytoplasm)

18. oxidized thioredoxin transport
   TRX1 disulphide (s_1620) <-> TRX1 disulphide (s_1623)  (cytoplasm)

19. reduced thioredoxin transport
   TRX1 (s_1616) <-> TRX1 (s_1619)  (cytoplasm)

20. tyrosine transport
   L-tyrosine (s_1051) <-> L-tyrosine (s_1054)  (cytoplasm)

21. water diffusion
   H2O (s_0803) <-> H2O (s_0809)  (cytoplasm)

22. fatty acyl-CoA transport via ABC system (C20:0)
   ATP + H2O + icosanoyl-CoA -> ADP + H+ + phosphate + icosanoyl-CoA  (cytoplasm)
   Genes: PXA2 and PXA1

23. butyrate (n-C4:0) transport, cytoplasm-peroxisome
   butyrate (s_2828) <-> butyrate (s_2882)  (cytoplasm)

24. hexanoate (n-C6:0) transport, cytoplasm-peroxisome
   hexanoate (s_2829) <-> hexanoate (s_2883)  (cytoplasm)

25. 3-(4-hydroxyphenyl)pyruvate transport
   3-(4-hydroxyphenyl)pyruvate (s_0204) + H+ (s_0794) <-> 3-(4-hydroxyphenyl)pyruvate (s_0206) + H+ (s_0801)  (cytoplasm)

26. propionate transport, cytosol
   propionate (s_4251) <-> propionate (s_4250)  (cytoplasm)
   Note: added for FA ester pathways (PR #190)

27. citrate/isocitrate antiport
   citrate (s_0522) + isocitrate (s_0942) <-> citrate (s_0525) + isocitrate (s_0940)  (cytoplasm)

28. citrate/malate antiport
   (S)-malate (s_0066) + citrate (s_0525) <-> (S)-malate (s_0069) + citrate (s_0522)  (cytoplasm)

29. malate/oxaloacetate shuttle
   (S)-malate (s_0069) + oxaloacetate (s_1271) <-> (S)-malate (s_0066) + oxaloacetate (s_1274)  (cytoplasm)

Genes: FAT1, PXA2, PXA1

Subsystem: Transport [c, p]